Nostoc-punctiforme (paromita98/RECONSTRUCTION-OF-GENOME-SCALE-METABOLIC-MODEL): mycolate biosynthesis
Organism: Nostoc punctiforme
59 reactions and 33 genes.

1. Dodecanoyl-[acyl-carrier protein]:malonyl-CoA C-acyltransferase(decarboxylating, oxoacyl- and enoyl-reducing) (rxn05324_c0), EC 2.3.1.86
   H+ + NADH + (2E)-Dodecenoyl-[acp] -> NAD + Dodecanoyl-ACP  (cytosol)
   Genes: NC_010628_1_2510879_2509419 or NC_010628_1_6814523_6813759 or NC_010628_1_7824676_7826193
   KEGG R04724; MetaNetX MNXR109080

2. dodecanoyl-[acyl-carrier-protein]:malonyl-[acyl-carrier-protein] C-acyltransferase (decarboxylating) (rxn05345_c0), EC 2.3.1.179, 2.3.1.41
   H+ + Dodecanoyl-ACP + Malonyl-acyl-carrierprotein- -> CO2 + 3-oxotetradecanoyl-acp + ACP  (cytosol)
   Genes: NC_010628_1_144426_145388 or NC_010628_1_2510879_2509419 or NC_010628_1_2513882_2512920 or NC_010628_1_2515293_2514070 or NC_010628_1_4586763_4587887 or NC_010628_1_5668070_5666844 or NC_010628_1_7824676_7826193
   KEGG R04726; MetaNetX MNXR109082

3. (3R)-3-Hydroxytetradecanoyl-[acyl-carrier-protein]:NADP+ oxidoreductase (rxn05342_c0), EC 2.3.1.86
   NADP + HMA <-> H+ + NADPH + 3-oxotetradecanoyl-acp  (cytosol)
   Genes: NC_010628_1_2510879_2509419 or NC_010628_1_2895651_2896391 or NC_010628_1_7824676_7826193
   KEGG R04566; MetaNetX MNXR94944

4. acetyl-CoA:[acyl-carrier-protein] S-acetyltransferase (rxn05349_c0), EC 2.3.1.38
   Acetyl-CoA + ACP <-> CoA + Acetyl-ACP  (cytosol)
   Genes: (NC_010628_1_2670535_2680242 or NC_010628_1_2684421_2692475 or NC_010628_1_2695865_2702521 or NC_010628_1_3055807_3062274 or NC_010628_1_3065843_3071737 or NC_010628_1_3749783_3740289 or NC_010628_1_3771742_3764021 or NC_010630_1_92374_82067) and (NC_010628_1_2677048_2680290 or NC_010628_1_2692560_2695775 or NC_010628_1_3062393_3065542 or NC_010628_1_3073684_3077160 or NC_010628_1_3726155_3722604 or NC_010628_1_3730754_3727617 or NC_010628_1_3735494_3732186 or NC_010628_1_3754639_3751499 or NC_010628_1_3759244_3756092 or NC_010628_1_3763861_3760703 or NC_010628_1_4289195_4286022 or NC_010628_1_4297584_4294441 or NC_010628_1_4307002_4303919 or NC_010628_1_4325503_4322318 or NC_010628_1_8154799_8151215 or NC_010628_1_8158212_8155105)
   KEGG R01624; MetaNetX MNXR95376

5. Acyl-[acyl-carrier-protein]:malonyl-[acyl-carrier-protein] C-acyltransferase (decarboxylating) (rxn05347_c0), EC 2.3.1.179, 2.3.1.41
   H+ + Malonyl-acyl-carrierprotein- + Acetyl-ACP -> CO2 + Acetoacetyl-ACP + ACP  (cytosol)
   Genes: NC_010628_1_144426_145388 or NC_010628_1_2510879_2509419 or NC_010628_1_2513882_2512920 or NC_010628_1_2515293_2514070 or NC_010628_1_4586763_4587887 or NC_010628_1_5668070_5666844 or NC_010628_1_7824676_7826193
   KEGG R04355; MetaNetX MNXR100912

6. (3R)-3-Hydroxybutanoyl-[acyl-carrier protein]:NADP+ oxidoreductase (rxn05339_c0), EC 2.3.1.86
   NADP + (R)-3-Hydroxybutanoyl-[acyl-carrier protein] <-> H+ + NADPH + Acetoacetyl-ACP  (cytosol)
   Genes: NC_010628_1_2510879_2509419 or NC_010628_1_2895651_2896391 or NC_010628_1_7824676_7826193
   KEGG R04533; MetaNetX MNXR94951

7. Malonyl-CoA:[acyl-carrier-protein] S-malonyltransferase (rxn05465_c0), EC 2.3.1.86
   Malonyl-CoA + ACP -> CoA + Malonyl-acyl-carrierprotein-  (cytosol)
   Genes: NC_010628_1_2510879_2509419 or NC_010628_1_7824676_7826193
   KEGG R01626; MetaNetX MNXR101421

8. Octanoyl-[acyl-carrier protein]:malonyl-[acyl-carrier-protein] C-acyltransferase (decarboxylating) (rxn05343_c0), EC 2.3.1.179, 2.3.1.41
   H+ + Octanoyl-ACP + Malonyl-acyl-carrierprotein- -> CO2 + 3-oxodecanoyl-acp + ACP  (cytosol)
   Genes: NC_010628_1_144426_145388 or NC_010628_1_2510879_2509419 or NC_010628_1_2513882_2512920 or NC_010628_1_2515293_2514070 or NC_010628_1_4586763_4587887 or NC_010628_1_5668070_5666844 or NC_010628_1_7824676_7826193
   KEGG R04960; MetaNetX MNXR109251

9. (3R)-3-Hydroxydecanoyl-[acyl-carrier-protein]:NADP+ oxidoreductase (rxn05338_c0), EC 2.3.1.86
   H+ + NADPH + 3-oxodecanoyl-acp -> NADP + (R)-3-Hydroxydecanoyl-[acyl-carrier protein]  (cytosol)
   Genes: NC_010628_1_2510879_2509419 or NC_010628_1_2895651_2896391 or NC_010628_1_7824676_7826193
   KEGG R04534; MetaNetX MNXR94941

10. (3R)-3-Hydroxybutanoyl-[acyl-carrier-protein] hydro-lyase (rxn05333_c0), EC 2.3.1.86
   (R)-3-Hydroxydecanoyl-[acyl-carrier protein] <-> H2O + (2E)-Decenoyl-[acp]  (cytosol)
   Genes: NC_010628_1_2510879_2509419 or NC_010628_1_7824676_7826193
   KEGG R04535; MetaNetX MNXR94876

11. Decanoyl-[acyl-carrier protein]:malonyl-CoA C-acyltransferase(decarboxylating, oxoacyl- and enoyl-reducing) (rxn05327_c0), EC 2.3.1.86
   H+ + NADH + (2E)-Decenoyl-[acp] -> NAD + Decanoyl-ACP  (cytosol)
   Genes: NC_010628_1_2510879_2509419 or NC_010628_1_6814523_6813759 or NC_010628_1_7824676_7826193
   KEGG R04961; MetaNetX MNXR109252

12. Decanoyl-[acyl-carrier protein]:malonyl-[acyl-carrier-protein] C-acyltransferase (decarboxylating) (rxn05348_c0), EC 2.3.1.179, 2.3.1.41
   H+ + Decanoyl-ACP + Malonyl-acyl-carrierprotein- -> CO2 + 3-oxododecanoyl-acp + ACP  (cytosol)
   Genes: NC_010628_1_144426_145388 or NC_010628_1_2510879_2509419 or NC_010628_1_2513882_2512920 or NC_010628_1_2515293_2514070 or NC_010628_1_4586763_4587887 or NC_010628_1_5668070_5666844 or NC_010628_1_7824676_7826193
   KEGG R04963; MetaNetX MNXR109254

13. (3R)-3-Hydroxydodecanoyl-[acyl-carrier-protein]:NADP+ oxidoreductase (rxn05340_c0), EC 2.3.1.86
   NADP + D-3-Hydroxydodecanoyl-[acp] <-> H+ + NADPH + 3-oxododecanoyl-acp  (cytosol)
   Genes: NC_010628_1_2510879_2509419 or NC_010628_1_2895651_2896391 or NC_010628_1_7824676_7826193
   KEGG R04964; MetaNetX MNXR94942

14. Tetradecanoyl-[acyl-carrier protein]:malonyl-[acyl-carrier-protein] C-acyltransferase (decarboxylating) (rxn05344_c0), EC 2.3.1.179, 2.3.1.41
   H+ + Myristoyl-ACP + Malonyl-acyl-carrierprotein- -> CO2 + 3-oxohexadecanoyl-acp + ACP  (cytosol)
   Genes: NC_010628_1_144426_145388 or NC_010628_1_2510879_2509419 or NC_010628_1_2513882_2512920 or NC_010628_1_2515293_2514070 or NC_010628_1_4586763_4587887 or NC_010628_1_5668070_5666844 or NC_010628_1_7824676_7826193
   KEGG R04968; MetaNetX MNXR109257

15. (3R)-3-Hydroxypalmitoyl-[acyl-carrier-protein]:NADP+ oxidoreductase (rxn05336_c0), EC 2.3.1.86
   NADP + R-3-hydroxypalmitoyl-acyl-carrierprotein- <-> H+ + NADPH + 3-oxohexadecanoyl-acp  (cytosol)
   Genes: NC_010628_1_2510879_2509419 or NC_010628_1_2895651_2896391 or NC_010628_1_7824676_7826193
   KEGG R04543; MetaNetX MNXR94946

16. butyryl-[acyl-carrier protein]:malonyl-[acyl-carrier-protein] C-acyltransferase (decarboxylating) (rxn05346_c0), EC 2.3.1.179, 2.3.1.41
   H+ + Butyryl-ACP + Malonyl-acyl-carrierprotein- -> CO2 + 3-Oxohexanoyl-[acp] + ACP  (cytosol)
   Genes: NC_010628_1_144426_145388 or NC_010628_1_2510879_2509419 or NC_010628_1_2513882_2512920 or NC_010628_1_2515293_2514070 or NC_010628_1_4586763_4587887 or NC_010628_1_5668070_5666844 or NC_010628_1_7824676_7826193
   KEGG R04952; MetaNetX MNXR109245

17. (3R)-3-Hydroxyhexanoyl-[acyl-carrier-protein]:NADP+ oxidoreductase (rxn05337_c0), EC 2.3.1.86
   NADP + D-3-Hydroxyhexanoyl-[acp] <-> H+ + NADPH + 3-Oxohexanoyl-[acp]  (cytosol)
   Genes: NC_010628_1_2510879_2509419 or NC_010628_1_2895651_2896391 or NC_010628_1_7824676_7826193
   KEGG R04953; MetaNetX MNXR94952

18. hexanoyl-[acyl-carrier protein]:malonyl-[acyl-carrier-protein] C-acyltransferase (decarboxylating) (rxn05350_c0), EC 2.3.1.179, 2.3.1.41
   H+ + Hexanoyl-ACP + Malonyl-acyl-carrierprotein- -> CO2 + 3-oxooctanoyl-acp + ACP  (cytosol)
   Genes: NC_010628_1_144426_145388 or NC_010628_1_2510879_2509419 or NC_010628_1_2513882_2512920 or NC_010628_1_2515293_2514070 or NC_010628_1_4586763_4587887 or NC_010628_1_5668070_5666844 or NC_010628_1_7824676_7826193
   KEGG R04957; MetaNetX MNXR109248

19. (3R)-3-Hydroxyoctanoyl-[acyl-carrier-protein]:NADP+ oxidoreductase (rxn05341_c0), EC 2.3.1.86
   NADP + (R)-3-Hydroxyoctanoyl-[acyl-carrier protein] <-> H+ + NADPH + 3-oxooctanoyl-acp  (cytosol)
   Genes: NC_010628_1_2510879_2509419 or NC_010628_1_2895651_2896391 or NC_010628_1_7824676_7826193
   KEGG R04536; MetaNetX MNXR94953

20. 3-oxoacyl-[acyl-carrier-protein] synthase (n-C12:1) (rxn07997_c0), EC 2.3.1.179, 2.3.1.41
   H+ + Malonyl-acyl-carrierprotein- + cis-dec-3-enoyl-[acyl-carrier protein] -> CO2 + ACP + 3-oxo-cis-dodec-5-enoyl-[acyl-carrier protein]  (cytosol)
   Genes: NC_010628_1_2515293_2514070 or NC_010628_1_4586763_4587887 or NC_010628_1_5668070_5666844

21. 3-oxoacyl-[acyl-carrier-protein] reductase (n-C12:1) (rxn07987_c0), EC 1.1.1.100
   H+ + NADPH + 3-oxo-cis-dodec-5-enoyl-[acyl-carrier protein] <-> NADP + (R)-3-hydroxy-cis-dodec-5-enoyl-[acyl-carrier protein]  (cytosol)
   Genes: NC_010628_1_2895651_2896391

22. 3-hydroxyacyl-[acyl-carrier-protein] dehydratase (n-C12:1) (rxn07976_c0), EC 4.2.1.59, 4.2.1.58, 4.2.1.60, 4.2.1.61
   (R)-3-hydroxy-cis-dodec-5-enoyl-[acyl-carrier protein] -> H2O + trans-3-cis-5-dodecenoyl-[acyl-carrier protein]  (cytosol)

23. enoyl-[acyl-carrier-protein] reductase (NADH) (n-C12:1) (rxn08386_c0), EC 1.3.1.9
   H+ + NADH + trans-3-cis-5-dodecenoyl-[acyl-carrier protein] <-> NAD + cis-dodec-5-enoyl-[acyl-carrier protein]  (cytosol)
   Genes: NC_010628_1_6814523_6813759

24. 3-oxoacyl-[acyl-carrier-protein] synthase (n-C14:1) (rxn07998_c0), EC 2.3.1.179, 2.3.1.41
   H+ + Malonyl-acyl-carrierprotein- + cis-dodec-5-enoyl-[acyl-carrier protein] -> CO2 + ACP + 3-oxo-cis-myristol-7-eoyl-[acyl-carrier protein]  (cytosol)
   Genes: NC_010628_1_2515293_2514070 or NC_010628_1_4586763_4587887 or NC_010628_1_5668070_5666844

25. 3-oxoacyl-[acyl-carrier-protein] reductase (n-C14:1) (rxn07989_c0), EC 1.1.1.100
   H+ + NADPH + 3-oxo-cis-myristol-7-eoyl-[acyl-carrier protein] <-> NADP + (R)-3-hydroxy-cis-myristol-7-eoyl-[acyl-carrier protein]  (cytosol)
   Genes: NC_010628_1_2895651_2896391

26. 3-hydroxyacyl-[acyl-carrier-protein] dehydratase (n-C14:1) (rxn07977_c0), EC 4.2.1.59, 4.2.1.58, 4.2.1.60, 4.2.1.61
   (R)-3-hydroxy-cis-myristol-7-eoyl-[acyl-carrier protein] -> H2O + trans-3-cis-7-myristoleoyl-[acyl-carrier protein]  (cytosol)

27. enoyl-[acyl-carrier-protein] reductase (NADH) (n-C14:1) (rxn08390_c0), EC 1.3.1.9
   H+ + NADH + trans-3-cis-7-myristoleoyl-[acyl-carrier protein] <-> NAD + Tetradecenoyl-ACP  (cytosol)
   Genes: NC_010628_1_6814523_6813759

28. 3-oxoacyl-[acyl-carrier-protein] synthase (n-C16:1) (rxn08000_c0), EC 2.3.1.179, 2.3.1.41
   H+ + Malonyl-acyl-carrierprotein- + Tetradecenoyl-ACP -> CO2 + ACP + 3-oxo-cis-palm-9-eoyl-[acyl-carrier protein]  (cytosol)
   Genes: NC_010628_1_2515293_2514070 or NC_010628_1_4586763_4587887 or NC_010628_1_5668070_5666844

29. 3-oxoacyl-[acyl-carrier-protein] reductase (n-C16:1) (rxn07991_c0), EC 1.1.1.100
   H+ + NADPH + 3-oxo-cis-palm-9-eoyl-[acyl-carrier protein] <-> NADP + (R)-3-hydroxy-cis-palm-9-eoyl-[acyl-carrier protein]  (cytosol)
   Genes: NC_010628_1_2895651_2896391

30. 3-hydroxyacyl-[acyl-carrier-protein] dehydratase (n-C16:1) (rxn07978_c0), EC 4.2.1.59, 4.2.1.58, 4.2.1.60, 4.2.1.61
   (R)-3-hydroxy-cis-palm-9-eoyl-[acyl-carrier protein] -> H2O + trans-3-cis-9-palmitoleoyl-[acyl-carrier protein]  (cytosol)

31. enoyl-[acyl-carrier-protein] reductase (NADH) (n-C16:1) (rxn08394_c0), EC 1.3.1.9
   H+ + NADH + trans-3-cis-9-palmitoleoyl-[acyl-carrier protein] <-> NAD + Hexadecenoyl-ACP  (cytosol)
   Genes: NC_010628_1_6814523_6813759

32. 3-oxoacyl-[acyl-carrier-protein] synthase (n-C18:1) (rxn08002_c0), EC 2.3.1.179, 2.3.1.41
   H+ + Malonyl-acyl-carrierprotein- + Hexadecenoyl-ACP -> CO2 + ACP + 3-oxo-cis-vacc-11-enoyl-[acyl-carrier protein]  (cytosol)
   Genes: NC_010628_1_2515293_2514070 or NC_010628_1_4586763_4587887 or NC_010628_1_5668070_5666844

33. 3-oxoacyl-[acyl-carrier-protein] reductase (n-C18:1) (rxn07993_c0), EC 1.1.1.100
   H+ + NADPH + 3-oxo-cis-vacc-11-enoyl-[acyl-carrier protein] <-> NADP + (R)-3-hydroxy-cis-vacc-11-enoyl-[acyl-carrier protein]  (cytosol)
   Genes: NC_010628_1_2895651_2896391

34. 3-hydroxyacyl-[acyl-carrier-protein] dehydratase (n-C18:1) (rxn07980_c0), EC 4.2.1.59, 4.2.1.58, 4.2.1.60, 4.2.1.61
   (R)-3-hydroxy-cis-vacc-11-enoyl-[acyl-carrier protein] -> H2O + trans-3-cis-11-vacceoyl-[acyl-carrier protein]  (cytosol)

35. enoyl-[acyl-carrier-protein] reductase (NADH) (n-C18:1) (rxn08398_c0), EC 1.3.1.9
   H+ + NADH + trans-3-cis-11-vacceoyl-[acyl-carrier protein] <-> NAD + Octadecenoyl-ACP  (cytosol)
   Genes: NC_010628_1_6814523_6813759

36. 3-oxoacyl-[acyl-carrier-protein] synthase (n-C18:0) (rxn08001_c0), EC 2.3.1.179, 2.3.1.41
   H+ + Malonyl-acyl-carrierprotein- + Palmitoyl-ACP -> CO2 + ACP + 3-Oxooctadecanoyl-[acyl-carrier protein]  (cytosol)
   Genes: NC_010628_1_2515293_2514070 or NC_010628_1_4586763_4587887 or NC_010628_1_5668070_5666844

37. 3-oxoacyl-[acyl-carrier-protein] reductase (n-C18:0) (rxn07992_c0), EC 1.1.1.100
   H+ + NADPH + 3-Oxooctadecanoyl-[acyl-carrier protein] <-> NADP + R-3-Hydroxyoctadecanoyl-acyl-carrierprotein-  (cytosol)
   Genes: NC_010628_1_2895651_2896391

38. 3-hydroxyacyl-[acyl-carrier-protein] dehydratase (n-C18:0) (rxn07979_c0), EC 4.2.1.59, 4.2.1.58, 4.2.1.60, 4.2.1.61
   R-3-Hydroxyoctadecanoyl-acyl-carrierprotein- -> H2O + trans-octadec-2-enoyl-[acyl-carrier protein]  (cytosol)
   KEGG R07764; MetaNetX MNXR94883

39. b-ketoacyl synthetase (Iso-C14:0) (rxn13667_c0), EC 2.3.1.179, 2.3.1.41
   12 H+ + 8 NADPH + 4 Malonyl-acyl-carrierprotein- + Iso-C6:0 ACP -> 4 H2O + 4 CO2 + 8 NADP + 4 ACP + Iso-C14:0 ACP  (cytosol)
   Genes: NC_010628_1_2515293_2514070 or NC_010628_1_4586763_4587887 or NC_010628_1_5668070_5666844

40. b-ketoacyl synthetase (Iso-C15:0) (rxn13668_c0), EC 2.3.1.179, 2.3.1.41
   12 H+ + 8 NADPH + 4 Malonyl-acyl-carrierprotein- + Iso-C7:0 ACP -> 4 H2O + 4 CO2 + 8 NADP + 4 ACP + iso-C15:0 ACP  (cytosol)
   Genes: NC_010628_1_2515293_2514070 or NC_010628_1_4586763_4587887 or NC_010628_1_5668070_5666844

41. b-ketoacyl synthetase (C15:0) (rxn13669_c0), EC 2.3.1.179, 2.3.1.41
   15 H+ + 10 NADPH + 5 Malonyl-acyl-carrierprotein- + Fatty Acid (n-C5:0 ACP) -> 5 H2O + 5 CO2 + 10 NADP + 5 ACP + pentadecanoyl-ACP (n-C15:0ACP)  (cytosol)
   Genes: NC_010628_1_2515293_2514070 or NC_010628_1_4586763_4587887 or NC_010628_1_5668070_5666844

42. b-ketoacyl synthetase (Iso-C16:0) (rxn13671_c0), EC 2.3.1.179, 2.3.1.41
   15 H+ + 10 NADPH + 5 Malonyl-acyl-carrierprotein- + Iso-C6:0 ACP -> 5 H2O + 5 CO2 + 10 NADP + 5 ACP + Iso-C16:0 ACP  (cytosol)
   Genes: NC_010628_1_2515293_2514070 or NC_010628_1_4586763_4587887 or NC_010628_1_5668070_5666844

43. b-ketoacyl synthetase (C17:0) (rxn13673_c0), EC 2.3.1.179, 2.3.1.41
   18 H+ + 12 NADPH + 6 Malonyl-acyl-carrierprotein- + Fatty Acid (n-C5:0 ACP) -> 6 H2O + 6 CO2 + 12 NADP + 6 ACP + heptadecanoyl-ACP (n-C17:0ACP)  (cytosol)
   Genes: NC_010628_1_2515293_2514070 or NC_010628_1_4586763_4587887 or NC_010628_1_5668070_5666844

44. MALONYL-ACPDECARBOX-RXN (rxn27984_c0), EC 2.3.1.179, 2.3.1.41
   H+ + Malonyl-acyl-carrierprotein- -> CO2 + Acetyl-ACP  (cytosol)
   Genes: NC_010628_1_2515293_2514070 or NC_010628_1_4586763_4587887 or NC_010628_1_5668070_5666844

45. (3R)-3-Hydroxybutanoyl-[acyl-carrier-protein] hydro-lyase (rxn05329_c0), EC 4.2.1.59, 4.2.1.58, 4.2.1.60, 4.2.1.61
   (R)-3-Hydroxybutanoyl-[acyl-carrier protein] -> H2O + But-2-enoyl-[acyl-carrier protein]  (cytosol)
   KEGG R04428; MetaNetX MNXR94886

46. Butyryl-[acyl-carrier protein]:malonyl-CoA C-acyltransferase(decarboxylating, oxoacyl- and enoyl-reducing) (rxn05322_c0), EC 2.3.1.86
   H+ + NADH + But-2-enoyl-[acyl-carrier protein] -> NAD + Butyryl-ACP  (cytosol)
   Genes: NC_010628_1_2510879_2509419 or NC_010628_1_6814523_6813759 or NC_010628_1_7824676_7826193
   KEGG R04429; MetaNetX MNXR108883

47. 3-hydroxyacyl-[acyl-carrier-protein] dehydratase (n-C4:0) (rxn07981_c0), EC 4.2.1.59, 4.2.1.58, 4.2.1.60, 4.2.1.61
   (R)-3-Hydroxyacyl-[acyl-carrier protein] <-> H2O + But-2-enoyl-[acyl-carrier protein]  (cytosol)

48. (3R)-3-Hydroxybutanoyl-[acyl-carrier-protein] hydro-lyase (rxn05330_c0), EC 2.3.1.86
   D-3-Hydroxyhexanoyl-[acp] <-> H2O + (2E)-Hexenoyl-[acp]  (cytosol)
   Genes: NC_010628_1_2510879_2509419 or NC_010628_1_7824676_7826193
   KEGG R04954; MetaNetX MNXR94887

49. Hexanoyl-[acyl-carrier protein]:malonyl-CoA C-acyltransferase(decarboxylating, oxoacyl- and enoyl-reducing) (rxn05326_c0), EC 2.3.1.86
   H+ + NADH + (2E)-Hexenoyl-[acp] -> NAD + Hexanoyl-ACP  (cytosol)
   Genes: NC_010628_1_2510879_2509419 or NC_010628_1_6814523_6813759 or NC_010628_1_7824676_7826193
   KEGG R04955; MetaNetX MNXR109246

50. (3R)-3-Hydroxypalmitoyl-[acyl-carrier-protein] hydro-lyase (rxn05332_c0), EC 2.3.1.86
   R-3-hydroxypalmitoyl-acyl-carrierprotein- <-> H2O + (2E)-Hexadecenoyl-[acp]  (cytosol)
   Genes: NC_010628_1_2510879_2509419 or NC_010628_1_7824676_7826193
   KEGG R04544; MetaNetX MNXR94881

51. Hexadecanoyl-[acyl-carrier protein]:malonyl-CoA C-acyltransferase(decarboxylating, oxoacyl- and enoyl-reducing) (rxn05328_c0), EC 2.3.1.86
   H+ + NADH + (2E)-Hexadecenoyl-[acp] -> NAD + hexadecanoyl-acp  (cytosol)
   Genes: NC_010628_1_2510879_2509419 or NC_010628_1_6814523_6813759 or NC_010628_1_7824676_7826193
   KEGG R04969; MetaNetX MNXR109258

52. trans hexadecenoyl-[acp] reductase (rxn08392_c0), EC 1.3.1.9
   H+ + NADH + (2E)-Hexadecenoyl-[acp] -> NAD + Palmitoyl-ACP  (cytosol)
   Genes: NC_010628_1_6814523_6813759

53. (3R)-3-Hydroxybutanoyl-[acyl-carrier-protein] hydro-lyase (rxn05334_c0), EC 2.3.1.86
   (R)-3-Hydroxyoctanoyl-[acyl-carrier protein] -> H2O + (2E)-Octenoyl-[acp]  (cytosol)
   Genes: NC_010628_1_2510879_2509419 or NC_010628_1_7824676_7826193
   KEGG R04537; MetaNetX MNXR94888

54. Octanoyl-[acyl-carrier protein]:malonyl-CoA C-acyltransferase(decarboxylating, oxoacyl- and enoyl-reducing) (rxn05325_c0), EC 2.3.1.86
   H+ + NADH + (2E)-Octenoyl-[acp] -> NAD + Octanoyl-ACP  (cytosol)
   Genes: NC_010628_1_2510879_2509419 or NC_010628_1_6814523_6813759 or NC_010628_1_7824676_7826193
   KEGG R04958; MetaNetX MNXR109249

55. (3R)-3-Hydroxypalmitoyl-[acyl-carrier-protein] hydro-lyase (rxn05335_c0), EC 2.3.1.86
   HMA <-> H2O + (2E)-Tetradecenoyl-[acp]  (cytosol)
   Genes: NC_010628_1_2510879_2509419 or NC_010628_1_7824676_7826193
   KEGG R04568; MetaNetX MNXR94879

56. Tetradecanoyl-[acyl-carrier protein]:malonyl-CoA C-acyltransferase(decarboxylating, oxoacyl- and enoyl-reducing) (rxn05323_c0), EC 2.3.1.86
   H+ + NADH + (2E)-Tetradecenoyl-[acp] -> NAD + Myristoyl-ACP  (cytosol)
   Genes: NC_010628_1_2510879_2509419 or NC_010628_1_6814523_6813759 or NC_010628_1_7824676_7826193
   KEGG R04966; MetaNetX MNXR109255

57. acyl-[acyl-carrier-protein]:NAD+ oxidoreductase (rxn05994_c0), EC 1.3.1.9
   H+ + NADH + trans-2,3-Dehydroacyl-[acyl-carrier protein] -> NAD + Acyl-[acyl-carrier protein]  (cytosol)
   Genes: NC_010628_1_6814523_6813759
   KEGG R01403; MetaNetX MNXR106970

58. (3R)-3-Hydroxypalmitoyl-[acyl-carrier protein] hydro-lyase (rxn06698_c0), EC 4.2.1.59, 4.2.1.58, 4.2.1.60, 4.2.1.61
   R-3-hydroxypalmitoyl-acyl-carrierprotein- <-> H2O + 2-Hexadecenoyl-[acyl-carrier protein]  (cytosol)

59. rxn07579 (rxn07579_c0), EC 1.3.1.9
   H+ + NADH + (2E)-Octadecenoyl-[acp] -> NAD + Stearoyl-[acyl-carrier protein]  (cytosol)
   Genes: NC_010628_1_6814523_6813759
   KEGG R07765; MetaNetX MNXR111353